GFM_MEintmetabat2538_SEED_model (celawson87/reverseEcology): Valine, leucine and isoleucine biosynthesis
Organism: an organism or community that the file does not name
5 reactions and 2 genes.
The model file names no subsystems; reactions are grouped by the subsystem or pathway that their identifiers have in BiGG, VMH, KEGG or MetaCyc, so a group may be only a fragment of its pathway.

1. 3-Carboxy-3-hydroxy-4-methylpentanoate 3-methyl-2-oxobutanoate-lyase, EC 4.1.3.12
   3-Methyl-2-oxobutanoate + H2O + Acetyl-CoA -> H+ + 2-Isopropylmalate + CoA  (cytosol_0)
   Genes: kb|g.236108.CDS.978

2. (R)-2,3-Dihydroxy-3-methylpentanoate:NADP+ oxidoreductase, EC 1.1.1.86
   NADP + 2,3-Dihydroxy-3-methylvalerate <-> H+ + (R)-3-Hydroxy-3-methyl-2-oxopentanoate + NADPH  (cytosol_0)
   Genes: kb|g.236108.CDS.478

3. (S)-2-Aceto-2-hydroxybutanoate:NADP+ oxidoreductase (isomerizing), EC 5.4.99.3
   2-Aceto-2-hydroxybutanoate <-> (R)-3-Hydroxy-3-methyl-2-oxopentanoate  (cytosol_0)
   Genes: kb|g.236108.CDS.478

4. (R)-2,3-Dihydroxy-3-methylbutanoate:NADP+ oxidoreductase, EC 1.1.1.86
   NADP + 2,3-Dihydroxy-isovalerate <-> H+ + 2-Oxo-3-hydroxyisovalerate + NADPH  (cytosol_0)
   Genes: kb|g.236108.CDS.478

5. 2-Oxo-4-methyl-3-carboxypentanoate decarboxylation
   2-isopropyl-3-oxosuccinate + H+ -> CO2 + 4MOP  (cytosol_0)
   Genes: unknown gene